BOFsensitivity_Yl (jdtibochab/sensitivityAnalysis): Reactions with no subsystem
Organism: Yarrowia lipolytica CLIB122
75 reactions and 37 genes.

1. NAD diphosphatase
   Nicotinamide adenine dinucleotide + H2O -> 2 H+ + AMP + NMN  (peroxisome)
   Genes: YALI0F08283g

2. NAD synthase
   ATP + H2O + Deamino-NAD+ + L-Glutamine <-> AMP + Diphosphate + H+ + Nicotinamide adenine dinucleotide + L-Glutamate  (nucleus)
   Genes: YALI0A20108g

3. nicotinamide-nucleotide adenylyltransferase
   ATP + H+ + NMN -> Diphosphate + Nicotinamide adenine dinucleotide  (nucleus)
   Genes: YALI0E25652g

4. nucleoside diphosphatase
   H2O + UDP -> H+ + Phosphate + UMP  (Golgi apparatus)
   Genes: YALI0C17941g

5. nucleoside-diphosphatase (GDP), Golgi
   GDP + H2O -> H+ + Phosphate + GMP  (Golgi apparatus)
   Genes: YALI0C17941g

6. poylamine oxidase
   H2O + O2 + Spermine -> 3 Aminopropanal + Hydrogen peroxide + Spermidine  (cytosol)
   Genes: YALI0B23430g

7. spermidine acetyltransferase
   Acetyl-CoA + Spermidine -> H+ + Coenzyme A + N1-Acetylspermidine  (cytosol)

8. polyamine oxidase
   H2O + O2 + N1-Acetylspermidine -> 3 Aminopropanal + Hydrogen peroxide + N Acetylputrescine  (cytosol)
   Genes: YALI0B23430g

9. reduced glutathione via ABC system
   H2O [cytosol] + ATP [cytosol] + Reduced glutathione [cytosol] -> H+ [cytosol] + Phosphate [cytosol] + ADP [cytosol] + Reduced glutathione [vacuole]
   Genes: YALI0E25069g or YALI0F12089g Closed in the default model.

10. ribonucleotide reductase
   ADP + Reduced thioredoxin -> H2O + DADP + Oxidized thioredoxin  (nucleus)
   Genes: YALI0D03333g or YALI0F31735g or YALI0B03630g

11. ribonucleotide reductase
   Reduced thioredoxin + CDP -> H2O + Oxidized thioredoxin + DCDP  (nucleus)
   Genes: YALI0D03333g or YALI0F31735g or YALI0B03630g

12. ribonucleotide reductase
   Reduced thioredoxin + GDP -> H2O + Oxidized thioredoxin + DGDP  (nucleus)
   Genes: YALI0D03333g or YALI0F31735g or YALI0B03630g

13. taurcholate via ABC system
   H2O [cytosol] + ATP [cytosol] + Taurocholic acid C26H45NO7S [cytosol] -> H+ [cytosol] + Phosphate [cytosol] + ADP [cytosol] + Taurocholic acid C26H45NO7S [vacuole]
   Genes: YALI0E14234g Closed in the default model.

14. thiamin diphosphatase
   2 H2O + Thiamine diphosphate -> 2 Phosphate + H+ + Thiamin  (extracellular space)
   Genes: YALI0C06930g

15. UDP-glucose:ergosterol glucosyltransferase
   UDPglucose + Ergosterol -> H+ + UDP + Ergosterol 3 beta D glucoside  (cytosol)
   Genes: YALI0D18403g

16. UMP kinase
   ATP + UMP -> ADP + UDP  (nucleus)
   Genes: YALI0F09339g

17. uridylate kinase (dUMP)
   ATP + DUMP -> ADP + DUDP  (nucleus)
   Genes: YALI0F09339g

18. 4-amino-5-hydroxymethyl-2-methylpyrimidine synthetase
   2 H+ + 5-amino-1-(5-phospho-D-ribosyl)imidazole -> Phosphate + 4-Amino-5-hydroxymethyl-2-methylpyrimidine + Glycolaldehyde  (cytosol)

19. 5-formethyltetrahydrofolate cyclo-ligase
   ATP + 5-Formyltetrahydrofolate -> Phosphate + ADP + 5,10-Methenyltetrahydrofolate  (mitochondrion)

20. 5-formyltetrahydrofolate:10-formyltetrahydrofolate isomerase
   H2O + ATP + 5-Formyltetrahydrofolate -> H+ + Phosphate + ADP + 10-Formyltetrahydrofolate  (cytosol)

21. cholestenol delta-isomerase, lumped reaction
   O2 + S-Adenosyl-L-methionine + Zymosterol -> H+ + 2 H2O + S-Adenosyl-L-homocysteine + Ergosta 5 7 22 24 28 tetraen 3beta ol  (cytosol) Closed in the default model.

22. chorismate pyruvate lyase
   Chorismate -> Pyruvate + 4-Hydroxybenzoate  (cytosol)

23. CMP nucleosidase
   H2O + CMP -> Cytosine + Alpha-D-Ribose 5-phosphate  (cytosol)

24. yUMP synthetase
   Uracil + Alpha-D-Ribose 5-phosphate <-> H2O + Pseudouridine 5 phosphate  (cytosol)
   Genes: YALI0F18216g or YALI0D25234g or YALI0C12749g

25. thiazole phosphate synthesis (ribose 5-phosphate)
   H+ + Glycine + L-Cysteine + O Acetyl L homoserine + Alpha-D-Ribose 5-phosphate -> Pyruvate + 3 H2O + Ammonia + CO2 + 4-Aminobutanoate + Acetate + 4-Methyl-5-(2-phosphoethyl)-thiazole  (cytosol)

26. ATP deamination
   H+ + H2O + ATP -> Ammonia + ITP  (cytosol)

27. dATP deamination
   H+ + H2O + DATP -> Ammonia + DITP  (cytosol)

28. ADP deamination
   H+ + H2O + ADP -> Ammonia + IDP  (cytosol)

29. dADP deamination
   H+ + H2O + DADP -> Ammonia + DIDP  (cytosol)

30. diamine transaminase
   Acetyl-CoA + Spermine -> H+ + Coenzyme A + N1 Acetylspermine  (cytosol)

31. poylamine oxidase
   H2O + O2 + N1 Acetylspermine -> 3 Aminopropanal + Hydrogen peroxide + N1-Acetylspermidine  (cytosol)
   Genes: YALI0B23430g

32. dihydroneopterin triphosphate pyrophosphatase
   H2O + 2-Amino-4-hydroxy-6-(erythro-1,2,3-trihydroxypropyl)dihydropteridine triphosphate -> H+ + Diphosphate + Dihydroneopterin monophosphate  (cytosol)

33. fructose-1-phosphate kinase
   ATP + D-Fructose 1-phosphate -> H+ + ADP + D-Fructose 1,6-bisphosphate  (cytosol)

34. guanosine kinase
   ATP + Guanosine -> H+ + GMP + ADP  (cytosol)

35. yeast 8 biomass pseudoreaction
   1.1348 1 6 beta D Glucan [o] + 59.276 H2O [cytosol] + 0.046 AMP [cytosol] + 0.0036 DAMP [cytosol] + 0.046 GMP [cytosol] + 0.0447 CMP [cytosol] + 59.276 ATP [cytosol] + 0.0599 UMP [cytosol] + 0.4588 L-Alanyl-tRNA(Ala) [cytosol] + 0.0234 Trehalose [cytosol] + 0.1607 L-Arginyl-tRNA(Arg) [cytosol] + 0.1017 L-Asparaginyl-tRNA(Asn) [cytosol] + 0.2975 L-Aspartyl-tRNA(Asp) [cytosol] + 1e-06 Chtn c [cytosol] + 0.0066 L-Cysteinyl-tRNA(Cys) [cytosol] + 0.0024 DCMP [cytosol] + 0.0024 DGMP [cytosol] + 0.0036 DTMP [cytosol] + 0.5185 Glycogen [cytosol] + 0.1054 L-Glutaminyl-tRNA(Gln) [cytosol] + 0.3018 L-Glutamyl-tRNA(Glu) [cytosol] + 0.2904 Glycyl-tRNA(Gly) [cytosol] + 0.0663 L-Histidyl-tRNA(His) [cytosol] + 0.1927 L-Isoleucyl-tRNA(Ile) [cytosol] + 0.2964 L-Leucyl-tRNA(Leu) [cytosol] + 0.2862 L-Lysine-tRNA (Lys) [cytosol] + 0.0507 L-Methionyl-tRNA (Met) [cytosol] + 0.1339 L-Phenylalanyl-tRNA(Phe) [cytosol] + 0.1647 L-Prolyl-tRNA(Pro) [cytosol] + 0.00099 Riboflavin [cytosol] + 0.1854 L-Seryl-tRNA(Ser) [cytosol] + 0.02 Sulfate [cytosol] + 0.1914 L-Threonyl-tRNA(Thr) [cytosol] + 0.0284 L-Tryptophanyl-tRNA(Trp) [cytosol] + 0.102 L-Tyrosyl-tRNA(Tyr) [cytosol] + 0.2646 L-Valyl-tRNA(Val) [cytosol] + 1.1348 1 3 beta D Glucan [cytosol] + 0.8079 Mannan [cytosol] + lipid [cytosol] + 1e-06 Heme A [cytosol] -> 59.305 H+ [cytosol] + 58.7 Phosphate [cytosol] + 59.276 ADP [cytosol] + 0.4588 TRNA(Ala) [cytosol] + 0.1607 TRNA(Arg) [cytosol] + 0.1017 TRNA(Asn) [cytosol] + 0.2975 TRNA(Asp) [cytosol] + 0.0066 TRNA(Cys) [cytosol] + 0.1054 TRNA(Gln) [cytosol] + 0.3018 TRNA (Glu) [cytosol] + 0.2904 TRNA(Gly) [cytosol] + 0.0663 TRNA(His) [cytosol] + 0.1927 TRNA(Ile) [cytosol] + 0.2964 TRNA(Leu) [cytosol] + 0.2862 TRNA(Lys) [cytosol] + 0.0507 TRNA(Met) [cytosol] + 0.1339 TRNA(Phe) [cytosol] + 0.1647 TRNA(Pro) [cytosol] + 0.1854 TRNA(Ser) [cytosol] + 0.1914 TRNA(Thr) [cytosol] + 0.0284 TRNA(Trp) [cytosol] + 0.102 TRNA(Tyr) [cytosol] + 0.2646 TRNA(Val) [cytosol] + Biomass: total Closed in the default model.

36. insosine kinase
   ATP + Inosine -> H+ + IMP + ADP  (cytosol)

37. L-1-pyrroline-3-hydroxy-5-carboxylate spontaneous conversion to L-4-hydroxyglutamate semialdehyde
   H2O + H+ + L 1 Pyrroline 3 hydroxy 5 carboxylate -> L 4 Hydroxyglutamate semialdehyde  (mitochondrion)

38. L-2-amino-3-oxobutanoate decarboxylation (spontaneous)
   H+ + L-2-Amino-3-oxobutanoate -> CO2 + Aminoacetone  (cytosol)

39. methylglyoxal synthase
   Dihydroxyacetone phosphate -> Phosphate + Methylglyoxal  (cytosol)

40. nucleoside-triphosphatase (dGTP)
   H2O + DGTP -> H+ + Phosphate + DGDP  (cytosol)

41. nucleoside-diphosphatase (dGDP)
   H2O + DGDP -> H+ + Phosphate + DGMP  (cytosol)

42. panthetheine-phosphate adenylyltransferase
   H+ + ATP + Pantetheine 4'-phosphate -> Diphosphate + Dephospho-CoA  (mitochondrion)

43. pyridoxal kinase
   ATP + Pyridoxal -> H+ + ADP + Pyridoxal 5'-phosphate  (cytosol)

44. pyrimidine phosphatase
   H2O + 5-Amino-6-(5'-phosphoribitylamino)uracil -> Phosphate + 4-(1-D-Ribitylamino)-5-aminouracil  (cytosol)

45. pyrimidine-nucleoside phosphorylase (uracil)
   Phosphate + Uridine <-> Uracil + Alpha-D-Ribose 1-phosphate  (cytosol)

46. thiamine-phosphate kinase
   ATP + Thiamin monophosphate -> ADP + Thiamine diphosphate  (cytosol)

47. thiazole phosphate synthesis (xylulose 5-phosphate)
   H+ + Glycine + L-Cysteine + O Acetyl L homoserine + D-Xylulose 5-phosphate -> Pyruvate + 3 H2O + Ammonia + CO2 + 4-Aminobutanoate + Acetate + 4-Methyl-5-(2-phosphoethyl)-thiazole  (cytosol)

48. thymidine kinase (ATP:thymidine)
   ATP + Thymidine -> H+ + ADP + DTMP  (cytosol)

49. spontaneous 2-amino-3-carboxymuconate-6-semialdehyde to quinolinate
   2 Amino 3 carboxymuconate semialdehyde -> H+ + H2O + Quinolinate  (cytosol)

50. alcohol dehydrogenase, (acetaldehyde to ethanol)
   H+ + Nicotinamide adenine dinucleotide - reduced + Acetaldehyde -> Nicotinamide adenine dinucleotide + Ethanol  (cytosol)
   Genes: YALI0A15147g or YALI0A16379g or YALI0D25630g or YALI0E07766g or YALI0E17787g

51. sedoheptulose bisphosphatase
   H2O + Sedoheptulose 1,7-bisphosphate -> Phosphate + Sedoheptulose 7-phosphate  (cytosol)
   Genes: YALI0D09229g

52. cis-aconitate(3-) to isocitrate
   H2O + Cis-Aconitate <-> Isocitrate  (cytosol)
   Genes: YALI0D09361g or YALI0E14949g

53. succinyl-CoA:acetate CoA transferase
   Succinyl-CoA + Acetate <-> Acetyl-CoA + Succinate  (mitochondrion)
   Genes: YALI0E30965g

54. uridine hydrolase
   H2O + Uridine -> Uracil + D-Ribose  (cytosol)
   Genes: YALI0F03597g

55. DAG kinase
   CTP + diglyceride_ActiveX VT -> Phosphatidate + CDP  (compartment s)
   Genes: YALI0F19052g Closed in the default model.

56. lysoPA phosphatase, cytoplasm
   H2O + 1 Acyl sn glycerol 3 phosphate C1920H3622O700P100 -> Phosphate + 1-monoglyceride  (cytosol)
   Genes: YALI0F26785g

57. lysoPA phosphatase, vacuolar membrane
   H2O + 1 Acyl sn glycerol 3 phosphate C1920H3622O700P100 -> Phosphate + 1-monoglyceride  (compartment w)
   Genes: YALI0B14531g

58. lysoPA phosphatase, Golgi membrane
   H2O + 1 Acyl sn glycerol 3 phosphate C1920H3622O700P100 -> Phosphate + 1-monoglyceride  (mitochondrial intermembrane space)
   Genes: YALI0B14531g

59. PC phospholipase A2, lipid particle
   H2O + Phosphatidylcholine -> H+ + fatty acid + 1 Acyl sn glycerol 3 phosphocholine yeast specific C2420H4922N100O700P100  (lysosome)
   Genes: YALI0F10010g

60. PA kinase, vacuolar membrane
   ATP + Phosphatidate <-> ADP + 1,2-diacylglycerol 3-diphosphate  (compartment w)

61. 1-acyl-sn-gylcerol-3-phosphate acyltransferase
   Acyl-CoA + 1 Acyl sn glycerol 3 phosphate C1920H3622O700P100 -> Coenzyme A + Phosphatidate  (compartment s)
   Genes: YALI0E18964g or YALI0F19514g Closed in the default model.

62. 1-acyl-sn-gylcerol-3-phosphate acyltransferase
   Acyl-CoA + 1 Acyl sn glycerol 3 phosphate C1920H3622O700P100 -> Coenzyme A + Phosphatidate  (lysosome)
   Genes: YALI0E18964g or YALI0F10010g or YALI0D17534g

63. fatty-acid--CoA ligase (octadecadienoate), ER membrane
   Coenzyme A + ATP + Octadecadienoate n C182 <-> Diphosphate + AMP + Lnlccoa c  (compartment s)
   Genes: YALI0D17864g

64. fatty-acid--CoA ligase (octadecadienoate), lipid particle
   Coenzyme A + ATP + Octadecadienoate n C182 <-> Diphosphate + AMP + Lnlccoa c  (lysosome)
   Genes: YALI0D17864g

65. fatty-acid--CoA ligase (octadecadienoate), peroxisome
   Coenzyme A + ATP + Octadecadienoate n C182 <-> AMP + Diphosphate + Lnlccoa c  (peroxisome)
   Genes: YALI0E16016g

66. glycerol transport, mm - cy
   Glycerol [compartment p] <-> Glycerol [cytosol]

67. L-asparaginase
   H2O + L-Asparagine <-> Ammonia + L-Aspartate  (cytosol)

68. 5'-nucleotidase (dUMP)
   H2O + DUMP -> Phosphate + Deoxyuridine  (cytosol)

69. deoxyuridine kinase (ATP:deoxyuridine)
   ATP + Deoxyuridine -> H+ + ADP + DUMP  (cytosol)

70. pyridoxamine kinase
   ATP + Pyridoxamine -> H+ + ADP + Pyridoxamine 5'-phosphate  (cytosol)

71. pyridoxamine phosphatase
   H2O + Pyridoxamine 5'-phosphate -> Phosphate + Pyridoxamine  (cytosol)

72. DGPP phosphatase
   H2O + 1,2-diacylglycerol 3-diphosphate -> H+ + Phosphate + Phosphatidate  (mitochondrial intermembrane space)
   Genes: YALI0B14531g

73. PA kinase, Golgi membrane
   ATP + Phosphatidate <-> ADP + 1,2-diacylglycerol 3-diphosphate  (mitochondrial intermembrane space)

74. lysoPE acyltransferase, lipid particle
   Acyl-CoA + Acyl-glycerophosphoethanolamine -> Coenzyme A + Phosphatidylethanolamine  (lysosome)
   Genes: YALI0D16379g

75. PE phospholipase A2, lipid particle
   H2O + Phosphatidylethanolamine -> H+ + fatty acid + Acyl-glycerophosphoethanolamine  (lysosome)
   Genes: YALI0F10010g

Genes: YALI0F08283g, YALI0A20108g, YALI0E25652g, YALI0C17941g, YALI0B23430g, YALI0E25069g, YALI0F12089g, YALI0D03333g, YALI0F31735g, YALI0B03630g, YALI0E14234g, YALI0C06930g, YALI0D18403g, YALI0F09339g, YALI0F18216g, YALI0D25234g, YALI0C12749g, YALI0A15147g, YALI0A16379g, YALI0D25630g, YALI0E07766g, YALI0E17787g, YALI0D09229g, YALI0D09361g, YALI0E14949g, YALI0E30965g, YALI0F03597g, YALI0F19052g, YALI0B14531g, YALI0F26785g, YALI0D16379g, YALI0F10010g, YALI0E18964g, YALI0F19514g, YALI0D17534g, YALI0D17864g, YALI0E16016g